Cardiolipin Biosynthesis CL(8:0/20:0/25:0/25:0) (SMP0328466)

Organism: Mus musculus
Category: Metabolite Pathway / Metabolic

Description:
Cardiolipin (CL) is an important component of the inner mitochondrial membrane where it constitutes about 20% of the total lipid composition. It is essential for the optimal function of numerous enzymes that are involved in mitochondrial energy metabolism (Wikipedia). Cardiolipin biosynthesis occurs mainly in the mitochondria, but there also exists an alternative synthesis route for CDP-diacylglycerol that takes place in the endoplasmic reticulum. This second route may supplement this pathway. All membrane-localized enzymes are coloured dark green in the image. First, dihydroxyacetone phosphate (or glycerone phosphate) from glycolysis is used by the cytosolic enzyme glycerol-3-phosphate dehydrogenase [NAD(+)] to synthesize sn-glycerol 3-phosphate. Second, the mitochondrial outer membrane enzyme glycerol-3-phosphate acyltransferase esterifies an acyl-group to the sn-1 position of sn-glycerol 3-phosphate to form 1-acyl-sn-glycerol 3-phosphate (lysophosphatidic acid or LPA). Third, the enzyme 1-acyl-sn-glycerol-3-phosphate acyltransferase converts LPA into phosphatidic acid (PA or 1,2-diacyl-sn-glycerol 3-phosphate) by esterifying an acyl-group to the sn-2 position of the glycerol backbone. PA is then transferred to the inner mitochondrial membrane to continue cardiolipin synthesis. Fourth, magnesium-dependent phosphatidate cytidylyltransferase catalyzes the conversion of PA into CDP-diacylglycerol. Fifth, CDP-diacylglycerol--glycerol-3-phosphate 3-phosphatidyltransferase synthesizes phosphatidylglycerophosphate (PGP). Sixth, phosphatidylglycerophosphatase and protein-tyrosine phosphatase dephosphorylates PGP to form phosphatidylglycerol (PG). Last, cardiolipin synthase catalyzes the synthesis of cardiolipin by transferring a phosphatidyl group from a second CDP-diacylglycerol to PG. It requires a divalent metal cation cofactor.

References:
PMID 3027100, PMID 3755721, PMID 3015943, PMID 1721057, PMID 16682971, PMID 16141072